One subsystem of AGORA2 Enterococcus faecalis B2488, a genome-scale metabolic model of Enterococcus faecalis B2488, version 2.01: 12 reactions and 12 genes.

- 5-amino-1-(5-phospho-D-ribosyl)imidazole-4-carboxylate + H+ => 5-amino-1-(5-phospho-D-ribosyl)imidazole + CO2 in the cytosol. 5aizc decarboxylase (EC 4.1.1.21), encoded by ((S9W_RS12885 or S9W_RS15395) and S9W_RS12890) or (S9W_RS12885 or S9W_RS15395) or S9W_RS12890.
- Adenosine + H2O + H+ => Inosine + Ammonium in the cytosol. Adenosine Deaminase (EC 3.5.4.4), encoded by S9W_RS04905.
- Inosine + phosphate <=> Hypoxanthine + alpha-D-Ribose 1-phosphate in the cytosol. Purine-Nucleoside Phosphorylase (Inosine) (EC 2.4.2.1, 2.4.2.15), encoded by S9W_RS04965 or S9W_RS04970.
- Deoxyinosine + phosphate <=> 2-Deoxy-D-ribose 1-phosphate + Hypoxanthine in the cytosol. Purine-Nucleoside Phosphorylase (Deoxyinosine) (EC 2.4.2.1, 2.4.2.4), encoded by S9W_RS04965 or S9W_RS04970.
- 2-deoxyadenosine + phosphate <=> 2-Deoxy-D-ribose 1-phosphate + Adenine in the cytosol. Purine-Nucleoside Phosphorylase (Deoxyadenosine) (EC 2.4.2.1), encoded by S9W_RS04970 or S9W_RS04965.
- Deoxyguanosine + phosphate <=> 2-Deoxy-D-ribose 1-phosphate + Guanine in the cytosol. Purine-Nucleoside Phosphorylase (Deoxyguanosine) (EC 2.4.2.1, 2.4.2.4), encoded by S9W_RS04970 or S9W_RS04965.
- Guanosine + phosphate <=> Guanine + alpha-D-Ribose 1-phosphate in the cytosol. Purine-Nucleoside Phosphorylase (Guanosine) (EC 2.4.2.1, 2.4.2.15), encoded by S9W_RS04965 or S9W_RS04970.
- Adenosine + H2O => Adenine + D-ribose in the cytosol. adenosine hydrolase (EC 3.2.2.8), encoded by S9W_RS13510.
- Allantoin + H2O => allantoate + H+ in the cytosol. allantoinase (EC 3.5.2.5), encoded by S9W_RS18040.
- H2O + IMP => Inosine + phosphate in the cytosol. 5-Nucleotidase (IMP) (EC 3.1.3.5, 3.1.3.99), encoded by S9W_RS04590.
- 5-Phospho-alpha-D-ribose 1-diphosphate + Xanthine => Diphosphate + Xanthosine 5-phosphate in the cytosol. xanthine phosphoribosyltransferase (EC 2.4.2.22, 2.4.2.8), encoded by S9W_RS05325 or S9W_RS15410.
- H2O + NAD+ + Xanthine => H+ + NADH + Urate in the cytosol. Xanthine:NAD+ Oxidoreductase (EC 1.17.1.4), encoded by S9W_RS16205 and unknown gene and S9W_RS16205.

Subsystem: Purine catabolism